Pathway: Carbon fixation in photosynthetic organisms - Escherichia coli K-12 C3026
KEGG pathway ecoc00710
Organism: Escherichia coli K-12 C3026 (Prokaryotes > Bacteria > Enterobacteria > Escherichia)
Genes are placed on KEGG's reference pathway by orthology. The organism may not use every step.
Class: Metabolism > Energy metabolism

CAM (Crassulacean acid metabolism), dark (module M00168, complete in this genome)
1. Phosphoenolpyruvate + CO2 => Oxaloacetate. Orthophosphate + Oxaloacetate <=> H2O + Phosphoenolpyruvate + CO2 (R00345, EC 4.1.1.31). Catalysed by phosphoenolpyruvate carboxylase: C3026_21375.
2. Oxaloacetate => (S)-Malate. (S)-Malate + NAD+ <=> Oxaloacetate + NADH + H+ (R00342, EC 1.1.1.37). Catalysed by malate dehydrogenase: C3026_17605.

Reductive pentose phosphate cycle (Calvin cycle) (module M00165, partly present)
1. CO2 + D-Ribulose 1,5-bisphosphate => 3-Phospho-D-glycerate. Reaction R00024. No gene is listed for this step.
2. 3-Phospho-D-glycerate => 3-Phospho-D-glyceroyl phosphate. ATP + 3-Phospho-D-glycerate <=> ADP + 3-Phospho-D-glyceroyl phosphate (R01512, EC 2.7.2.3). Catalysed by phosphoglycerate kinase: C3026_16030.
3. 3-Phospho-D-glyceroyl phosphate => D-Glyceraldehyde 3-phosphate. D-Glyceraldehyde 3-phosphate + Orthophosphate + NAD+ <=> 3-Phospho-D-glyceroyl phosphate + NADH + H+ (R01061, EC 1.2.1.12). Catalysed by glyceraldehyde 3-phosphate dehydrogenase (phosphorylating): C3026_10150.
4. D-Glyceraldehyde 3-phosphate <=> Glycerone phosphate (R01015, EC 5.3.1.1). Catalysed by triosephosphate isomerase (TIM): C3026_21185.
5. D-Glyceraldehyde 3-phosphate + Glycerone phosphate => D-Fructose 1,6-bisphosphate. D-Fructose 1,6-bisphosphate <=> Glycerone phosphate + D-Glyceraldehyde 3-phosphate (R01068, EC 4.1.2.13). Catalysed by fructose-bisphosphate aldolase, class II: C3026_16025; fructose-bisphosphate aldolase, class I: C3026_11770.
6. D-Fructose 1,6-bisphosphate => D-Fructose 6-phosphate. D-Fructose 1,6-bisphosphate + H2O <=> D-Fructose 6-phosphate + Orthophosphate (R00762, EC 3.1.3.11). Catalysed by fructose-1,6-bisphosphatase II: C3026_16050, C3026_21215; fructose-1,6-bisphosphatase I: C3026_22845.
7. D-Fructose 6-phosphate + D-Glyceraldehyde 3-phosphate <=> D-Erythrose 4-phosphate + D-Xylulose 5-phosphate (R01067, EC 2.2.1.1). Catalysed by transketolase: C3026_13675, C3026_16070.
8. D-Erythrose 4-phosphate + Glycerone phosphate => Sedoheptulose 1,7-bisphosphate. Sedoheptulose 1,7-bisphosphate <=> Glycerone phosphate + D-Erythrose 4-phosphate (R01829, EC 4.1.2.13). Catalysed by fructose-bisphosphate aldolase, class II: C3026_16025; fructose-bisphosphate aldolase, class I: C3026_11770.
9. From the product of step 7: D-Erythrose 4-phosphate + D-Fructose 6-phosphate => Sedoheptulose 7-phosphate + D-Glyceraldehyde 3-phosphate. Sedoheptulose 7-phosphate + D-Glyceraldehyde 3-phosphate <=> D-Erythrose 4-phosphate + D-Fructose 6-phosphate (R08575, EC 2.2.1.2). Catalysed by transaldolase: C3026_00045, C3026_13670.
10. From the product of step 8: Sedoheptulose 1,7-bisphosphate => Sedoheptulose 7-phosphate. Reaction R01845. No gene is listed for this step.
11. Sedoheptulose 7-phosphate + D-Glyceraldehyde 3-phosphate <=> D-Ribose 5-phosphate + D-Xylulose 5-phosphate (R01641, EC 2.2.1.1). Catalysed by transketolase: C3026_13675, C3026_16070.
12. D-Ribose 5-phosphate <=> D-Ribulose 5-phosphate (R01056, EC 5.3.1.6). Catalysed by ribose 5-phosphate isomerase A: C3026_15970; ribose 5-phosphate isomerase B: C3026_22110.
13. From the product of step 11: D-Xylulose 5-phosphate => D-Ribulose 5-phosphate. D-Ribulose 5-phosphate <=> D-Xylulose 5-phosphate (R01529, EC 5.1.3.1). Catalysed by ribulose-phosphate 3-epimerase: C3026_18375.
14. D-Ribulose 5-phosphate => D-Ribulose 1,5-bisphosphate. ATP + D-Ribulose 5-phosphate <=> ADP + D-Ribulose 1,5-bisphosphate (R01523, EC 2.7.1.19). Catalysed by phosphoribulokinase: C3026_18220.

Further reactions
* Oxaloacetate => Phosphoenolpyruvate. ATP + Oxaloacetate <=> ADP + Phosphoenolpyruvate + CO2 (R00341, EC 4.1.1.49). Catalysed by phosphoenolpyruvate carboxykinase (ATP): C3026_18465.
* (S)-Malate <=> Pyruvate + CO2. (S)-Malate + NADP+ <=> Pyruvate + CO2 + NADPH + H+ (R00216, EC 1.1.1.40). Catalysed by malate dehydrogenase (oxaloacetate-decarboxylating)(NADP+): C3026_13665.

Modules complete in this genome
* CAM (Crassulacean acid metabolism), dark (M00168)
